One subsystem of AGORA2 Staphylococcus aureus M0212, a genome-scale metabolic model of Staphylococcus aureus M0212, version 2.01: 11 reactions and 12 genes.

1. adenylsuccinate lyase, EC 4.3.2.2
   N6-(1,2-Dicarboxyethyl)-AMP <-> AMP + Fumarate  (cytosol)
   Genes: UGE_RS13495

2. adenylosuccinate lyase, EC 4.3.2.2
   (S)-2-[5-Amino-1-(5-phospho-D-ribosyl)imidazole-4-carboxamido]succinate <-> 5-Amino-1-(5-Phospho-D-ribosyl)imidazole-4-carboxamide + Fumarate  (cytosol)
   Genes: UGE_RS13495

3. Phosphoribosylaminoimidazolecarboxamide Formyltransferase, EC 2.1.2.3
   10-Formyltetrahydrofolate + 5-Amino-1-(5-Phospho-D-ribosyl)imidazole-4-carboxamide <-> 5-Formamido-1-(5-phospho-D-ribosyl)imidazole-4-carboxamide + 5,6,7,8-Tetrahydrofolate  (cytosol)
   Genes: 1158515.3.1028_12.peg

4. IMP Cyclohydrolase, EC 2.1.2.3, 3.5.4.10
   H2O + IMP <-> 5-Formamido-1-(5-phospho-D-ribosyl)imidazole-4-carboxamide  (cytosol)
   Genes: 1158515.3.1028_12.peg

5. Glutamine Phosphoribosyldiphosphate Amidotransferase, EC 2.4.2.14
   L-glutamine + H2O + 5-Phospho-alpha-D-ribose 1-diphosphate -> L-glutamate + Diphosphate + 5-Phospho-beta-D-ribosylamine  (cytosol)
   Genes: 1158515.3.1025.peg

6. phosphoribosylglycinamide synthetase, EC 6.3.4.13
   ATP + Glycine + 5-Phospho-beta-D-ribosylamine -> ADP + N1-(5-Phospho-D-ribosyl)glycinamide + H+ + phosphate  (cytosol)
   Genes: 1158515.3.1029.peg

7. phosphoribosylglycinamide formyltransferase, irreversible, EC 2.1.2.2
   10-Formyltetrahydrofolate + N1-(5-Phospho-D-ribosyl)glycinamide -> N2-Formyl-N1-(5-phospho-D-ribosyl)glycinamide + H+ + 5,6,7,8-Tetrahydrofolate  (cytosol)
   Genes: 1158515.3.1027_3.peg

8. Phosphoribosylformylglycinamidine Synthase, EC 6.3.5.3
   ATP + N2-Formyl-N1-(5-phospho-D-ribosyl)glycinamide + L-glutamine + H2O -> ADP + 2-(Formamido)-N1-(5-phospho-D-ribosyl)acetamidine + L-glutamate + H+ + phosphate  (cytosol)
   Genes: 1158515.3.1022_7.peg or 1158515.3.1023_6.peg or 1158515.3.1024_5.peg

9. phosphoribosylaminoimidazole synthase, EC 6.3.3.1
   ATP + 2-(Formamido)-N1-(5-phospho-D-ribosyl)acetamidine -> ADP + 5-amino-1-(5-phospho-D-ribosyl)imidazole + 2 H+ + phosphate  (cytosol)
   Genes: 1158515.3.1026_8.peg

10. Phosphoribosylaminoimidazole carboxylase, EC 4.1.1.21
   5-amino-1-(5-phospho-D-ribosyl)imidazole + ATP + Bicarbonate -> 5-amino-1-(5-phospho-D-ribosyl)imidazole-4-carboxylate + ADP + H+ + phosphate  (cytosol)
   Genes: 1158515.3.1019_22.peg or 1158515.3.1020_15.peg

11. phosphoribosylaminoimidazolesuccinocarboxamide synthase, EC 6.3.2.6
   5-amino-1-(5-phospho-D-ribosyl)imidazole-4-carboxylate + L-aspartate + ATP -> (S)-2-[5-Amino-1-(5-phospho-D-ribosyl)imidazole-4-carboxamido]succinate + ADP + H+ + phosphate  (cytosol)
   Genes: 1158515.3.1021_10.peg

Genes: UGE_RS13495, 1158515.3.1028_12.peg, 1158515.3.1019_22.peg, 1158515.3.1020_15.peg, 1158515.3.1027_3.peg, 1158515.3.1025.peg, 1158515.3.1029.peg, 1158515.3.1026_8.peg, 1158515.3.1021_10.peg, 1158515.3.1022_7.peg, 1158515.3.1023_6.peg, 1158515.3.1024_5.peg

Subsystem: Purine synthesis